# Cardiolipin Biosynthesis CL(i-14:0/a-13:0/a-13:0/i-21:0)[rac] (SMP0589798)

Organism: Rattus norvegicus
Category: Metabolite Pathway / Metabolic
Propagated by homology from SMP0358321

## Summary
Cardiolipin (CL) is an important component of the inner mitochondrial membrane where it constitutes about 20% of the total lipid composition. It is essential for the optimal function of numerous enzymes that are involved in mitochondrial energy metabolism (Wikipedia). Cardiolipin biosynthesis occurs mainly in the mitochondria, but there also exists an alternative synthesis route for CDP-diacylglycerol that takes place in the endoplasmic reticulum. This second route may supplement this pathway. All membrane-localized enzymes are coloured dark green in the image. First, dihydroxyacetone phosphate (or glycerone phosphate) from glycolysis is used by the cytosolic enzyme glycerol-3-phosphate dehydrogenase [NAD(+)] to synthesize sn-glycerol 3-phosphate. Second, the mitochondrial outer membrane enzyme glycerol-3-phosphate acyltransferase esterifies an acyl-group to the sn-1 position of sn-glycerol 3-phosphate to form 1-acyl-sn-glycerol 3-phosphate (lysophosphatidic acid or LPA). Third, the enzyme 1-acyl-sn-glycerol-3-phosphate acyltransferase converts LPA into phosphatidic acid (PA or 1,2-diacyl-sn-glycerol 3-phosphate) by esterifying an acyl-group to the sn-2 position of the glycerol backbone. PA is then transferred to the inner mitochondrial membrane to continue cardiolipin synthesis. Fourth, magnesium-dependent phosphatidate cytidylyltransferase catalyzes the conversion of PA into CDP-diacylglycerol. Fifth, CDP-diacylglycerol--glycerol-3-phosphate 3-phosphatidyltransferase synthesizes phosphatidylglycerophosphate (PGP). Sixth, phosphatidylglycerophosphatase and protein-tyrosine phosphatase dephosphorylates PGP to form phosphatidylglycerol (PG). Last, cardiolipin synthase catalyzes the synthesis of cardiolipin by transferring a phosphatidyl group from a second CDP-diacylglycerol to PG. It requires a divalent metal cation cofactor.

## References
PMID 15057822, PMID 22673903, PMID 15489334, PMID 15632090